Arabinogalactan biosynthesis - Mycobacterium - Bifidobacterium catenulatum DSM 16992 = JCM 1194 = LMG 11043
KEGG pathway bcat00572
Organism: Bifidobacterium catenulatum DSM 16992 = JCM 1194 = LMG 11043 (Prokaryotes > Bacteria > Actinomycetota > Bifidobacterium)
Derived from the reference map by orthology, which does not show that the pathway is active here.
Only part of this genome's gene assignments is listed here.
Class: Metabolism > Glycan biosynthesis and metabolism

[Galactofuranan biosynthesis, decaprenyl phosphate + UDP-GlcNAc (+ dTDP-Rha/UDP-Galf) => GL-5 (module M00888, partly present)]
1. Decaprenol phosphate + UDP-N-acetyl-D-glucosamine => GlcNAc-pyrophosphoryldecaprenol. UDP-N-acetyl-D-glucosamine + Decaprenol phosphate <=> UMP + GlcNAc-pyrophosphoryldecaprenol (R12075, EC 2.7.8.35). Catalysed by UDP-GlcNAc:undecaprenyl-phosphate/decaprenyl-phosphate GlcNAc-1-phosphate transferase: BBCT_0430.
2. GlcNAc-pyrophosphoryldecaprenol + dTDP-L-rhamnose => Rhamnosyl-N-acetyl-glucosaminyl-decaprenyl diphosphate. Reaction R12077.
3. Rhamnosyl-N-acetyl-glucosaminyl-decaprenyl diphosphate + UDP-alpha-D-galactofuranose => Glycolipid 3. UDP-alpha-D-galactofuranose + Rhamnosyl-N-acetyl-glucosaminyl-decaprenyl diphosphate <=> UDP + Glycolipid 3 (R12078, EC 2.4.1.287). Catalysed by rhamnopyranosyl-N-acetylglucosaminyl-diphospho-decaprenol beta-1,3/1,4-galactofuranosyltransferase: BBCT_1069.
4. Glycolipid 3 => Glycolipid 4. UDP-alpha-D-galactofuranose + Glycolipid 3 <=> UDP + Glycolipid 4 (R12079, EC 2.4.1.287). Catalysed by rhamnopyranosyl-N-acetylglucosaminyl-diphospho-decaprenol beta-1,3/1,4-galactofuranosyltransferase: BBCT_1069.
5. Glycolipid 4 => Glycolipid 5. UDP-alpha-D-galactofuranose + Glycolipid 4 <=> UDP + Glycolipid 5 (R12080, EC 2.4.1.288). Catalysed by galactofuranosylgalactofuranosylrhamnosyl-N-acetylglucosaminyl-diphospho-decaprenol beta-1,5/1,6-galactofuranosyltransferase: BBCT_1544.
